One subsystem of EMBL GEMs Gardnerella vaginalis 409 05, a genome-scale metabolic model of Gardnerella vaginalis 409 05: 5 reactions and 4 genes.
The model file names no subsystems; reactions are grouped by the subsystem or pathway that their identifiers have in BiGG, VMH, KEGG or MetaCyc, so a group may be only a fragment of its pathway.

reaction | equation | compartment | EC | gene rule | PMID
Calcium transport via ABC system | ATP [cytosol] + H2O [cytosol] + Calcium [extracellular space] → ADP [cytosol] + Calcium [cytosol] + H+ [cytosol] + Phosphate [cytosol] | several | 3.6.3.8 | WP_012914563.1 | -
Cytochrome oxidase bo3 (ubiquinol-8: 2.5 protons) | 2.5 H+ [cytosol] + 0.5 O2 [cytosol] + Ubiquinol-8 [cytosol] → H2O [cytosol] + Ubiquinone-8 [cytosol] + 2.5 H+ [extracellular space] | several | - | - | -
Cytochrome oxidase bo3 (ubiquinol-8: 4 protons) (periplasm) | 4 H+ [cytosol] + 0.5 O2 [cytosol] + Ubiquinol-8 [cytosol] → H2O [cytosol] + Ubiquinone-8 [cytosol] + 4 H+ [periplasm] | several | - | - | -
Formate dehydrogenase (quinone-8: 2 protons) | Formate [cytosol] + 3 H+ [cytosol] + Ubiquinone-8 [cytosol] → CO2 [cytosol] + Ubiquinol-8 [cytosol] + 2 H+ [extracellular space] | several | 1.2.2.1 | - | -
Thioredoxin reductase (NADPH) | H+ + NADPH + Oxidized thioredoxin → NADP+ + Reduced thioredoxin | cytosol | 1.8.1.9 | WP_012913674.1 or WP_012913705.1 or WP_012913881.1 or (WP_012913674.1 and WP_012913881.1) | -

Subsystem: Oxidative Phosphorylation